One subsystem of AGORA2 Faecalibacterium cf ERR1022328, a genome-scale metabolic model of Faecalibacterium cf ERR1022328, version 2.01: 22 reactions and 13 genes.

1. Cobinamide adenyltransferase, EC 2.5.1.17
   ATP + Cobinamide + proton <-> Adenosyl cobinamide + triphosphate(5-)  (cytosol)
   Genes: ERR1022328.contigs.RAST.CDS.2303
   MetaNetX MNXR81868

2. Adenosyl cobinamide kinase, EC 2.7.1.156
   Adenosyl cobinamide + ATP -> Adenosyl cobinamide phosphate + ADP + proton  (cytosol)
   Genes: ERR1022328.contigs.RAST.CDS.959
   MetaNetX MNXR81559

3. Adenosyl cobinamide phosphate guanyltransferase, EC 2.7.1.156
   Adenosyl cobinamide phosphate + GTP + proton -> Adenosine-GDP-cobinamide + Diphosphate  (cytosol)
   Genes: ERR1022328.contigs.RAST.CDS.959
   MetaNetX MNXR356

4. Adenosylcobalamin 5-phosphate synthase, EC 3.1.3.73
   Adenosine-GDP-cobinamide + N1-(alpha-D-ribosyl)-5,6-dimethylbenzimidazole -> Adenosylcobalamin + GMP + proton  (cytosol)
   Genes: ERR1022328.contigs.RAST.CDS.960
   MetaNetX MNXR81563

5. Adenosyl cobinamide kinase (GTP), EC 2.7.1.156
   Adenosyl cobinamide + GTP -> Adenosyl cobinamide phosphate + GDP + proton  (cytosol)
   Genes: ERR1022328.contigs.RAST.CDS.959
   MetaNetX MNXR85460

6. precorrin-8X methylmutase, EC 5.4.1.2
   cobalt-precorrin 8 <-> Cobyrinate  (cytosol)
   Genes: ERR1022328.contigs.RAST.CDS.966
   MetaNetX MNXR82041

7. Oxygen Independent coproporphyrinogen-III oxidase, EC 1.3.99.22
   2 S-Adenosyl-L-methionine + Coproporphyrinogen III -> 2 Carbon dioxide + 2 5-Deoxyadenosine + 2 L-methionine + Protoporphyrinogen IX  (cytosol)
   MetaNetX MNXR1273

8. cob(I)yrinic acid a,c-diamide adenosyltransferase, EC 2.5.1.17
   ATP + Cob(I)yrinate a,c diamide + proton -> Adenosyl cobyrinate diamide + triphosphate(5-)  (cytosol)
   Genes: ERR1022328.contigs.RAST.CDS.2303
   MetaNetX MNXR82082

9. adenosylcobyric acid synthase (glutamine-hydrolysing), EC 6.3.5.10
   Adenosyl cobyrinate diamide + 4 ATP + 4 L-glutamine + 4 Water -> adenosyl-cobyric acid + 4 ADP + 4 L-glutamate + 4 proton + 4 hydrogenphosphate  (cytosol)
   Genes: ERR1022328.contigs.RAST.CDS.965
   MetaNetX MNXR81554

10. adenosylcobinamide-phosphate synthase, EC 6.3.1.10
   adenosyl-cobyric acid + 1-Aminopropan-2-ol + ATP -> Adenosyl cobinamide + ADP + proton + hydrogenphosphate  (cytosol)
   Genes: ERR1022328.contigs.RAST.CDS.963
   MetaNetX MNXR81553

11. adenosylcobinamide-phosphate synthase, EC 6.3.1.10
   adenosyl-cobyric acid + D-1-Aminopropan-2-ol O-phosphate + ATP -> Adenosyl cobinamide phosphate + ADP + proton + hydrogenphosphate  (cytosol)
   Genes: ERR1022328.contigs.RAST.CDS.963
   MetaNetX MNXR469

12. precorrin-3B C17-methyltransferase, EC 2.1.1.131
   S-Adenosyl-L-methionine + Precorrin 3B -> S-Adenosyl-L-homocysteine + 3 proton + Precorrin 4  (cytosol)
   Genes: ERR1022328.contigs.RAST.CDS.954
   MetaNetX MNXR4114

13. precorrin-4 C11-methyltransferase, EC 2.1.1.133
   S-Adenosyl-L-methionine + Precorrin 4 -> S-Adenosyl-L-homocysteine + proton + Precorrin 5  (cytosol)
   Genes: ERR1022328.contigs.RAST.CDS.952
   MetaNetX MNXR4113

14. precorrin-2 C20-methyltransferase, EC 2.1.1.130
   S-Adenosyl-L-methionine + dihydrosirohydrochlorin -> S-Adenosyl-L-homocysteine + proton + Precorrin 3 A  (cytosol)
   Genes: ERR1022328.contigs.RAST.CDS.951
   MetaNetX MNXR4115

15. precorrin-8X methylmutase, EC 5.4.1.2
   proton + Precorrin 8 -> Hydrogenobyrinate  (cytosol)
   Genes: ERR1022328.contigs.RAST.CDS.966
   MetaNetX MNXR83577

16. alpha-ribazole 5-phosphate phosphatase, EC 3.1.3.-
   N1-(5-Phospho-alpha-D-ribosyl)-5,6-dimethylbenzimidazole + Water -> hydrogenphosphate + N1-(alpha-D-ribosyl)-5,6-dimethylbenzimidazole  (cytosol)
   Genes: ERR1022328.contigs.RAST.CDS.1809
   MetaNetX MNXR4671

17. sirohydrochlorin cobaltochelatase, irreversible, EC 4.99.1.3
   Co2+ + sirohydrochlorin -> cobalt-precorrin 2 + proton  (cytosol)
   Genes: ERR1022328.contigs.RAST.CDS.946 or ERR1022328.contigs.RAST.CDS.947
   MetaNetX MNXR85382

18. precorrin-2 C20-methyltransferase, EC 2.1.1.130
   S-Adenosyl-L-methionine + cobalt-precorrin 2 -> S-Adenosyl-L-homocysteine + cobalt-precorrin 3 + proton  (cytosol)
   Genes: ERR1022328.contigs.RAST.CDS.951
   MetaNetX MNXR82029

19. precorrin-3B C17-methyltransferase, EC 2.1.1.131
   S-Adenosyl-L-methionine + cobalt-precorrin 3 -> S-Adenosyl-L-homocysteine + cobalt-precorrin 4  (cytosol)
   Genes: ERR1022328.contigs.RAST.CDS.954
   MetaNetX MNXR68567

20. precorrin-4 C11-methyltransferase, EC 2.1.1.133
   S-Adenosyl-L-methionine + cobalt-precorrin 4 -> S-Adenosyl-L-homocysteine + cobalt-precorrin 5 + proton  (cytosol)
   Genes: ERR1022328.contigs.RAST.CDS.952
   MetaNetX MNXR68568

21. sirohydrochlorin ferrochelatase, EC 2.1.1.107, 1.3.1.76, 4.99.1.4
   Fe2+ + sirohydrochlorin -> 3 proton + Siroheme  (cytosol)
   Genes: ERR1022328.contigs.RAST.CDS.946
   MetaNetX MNXR69900

22. threonine-phosphate decarboxylase, EC 4.1.1.81
   proton + L-Threonine O-3-phosphate -> D-1-Aminopropan-2-ol O-phosphate + Carbon dioxide  (cytosol)
   Genes: ERR1022328.contigs.RAST.CDS.964
   MetaNetX MNXR5061

Genes: ERR1022328.contigs.RAST.CDS.959, ERR1022328.contigs.RAST.CDS.963, ERR1022328.contigs.RAST.CDS.965, ERR1022328.contigs.RAST.CDS.960, ERR1022328.contigs.RAST.CDS.2303, ERR1022328.contigs.RAST.CDS.951, ERR1022328.contigs.RAST.CDS.954, ERR1022328.contigs.RAST.CDS.952, ERR1022328.contigs.RAST.CDS.966, ERR1022328.contigs.RAST.CDS.1809, ERR1022328.contigs.RAST.CDS.946, ERR1022328.contigs.RAST.CDS.947, ERR1022328.contigs.RAST.CDS.964

Subsystem: Vitamin B12 metabolism